# Cardiolipin Biosynthesis CL(14:0/16:0/18:2(9Z,12Z)/20:3(5Z,8Z,11Z)) (SMP0082858, PW083876)

Organism: Caenorhabditis elegans
Category: Metabolic

## Summary
Cardiolipin (CL) is an important component of the inner mitochondrial membrane where it constitutes about 20% of the total lipid composition. It is essential for the optimal function of numerous enzymes that are involved in mitochondrial energy metabolism (Wikipedia). Cardiolipin biosynthesis occurs mainly in the mitochondria, but there also exists an alternative synthesis route for CDP-diacylglycerol that takes place in the endoplasmic reticulum. This second route may supplement this pathway. All membrane-localized enzymes are coloured dark green in the image. First, dihydroxyacetone phosphate (or glycerone phosphate) from glycolysis is used by the cytosolic enzyme glycerol-3-phosphate dehydrogenase [NAD(+)] to synthesize sn-glycerol 3-phosphate. Second, the mitochondrial outer membrane enzyme glycerol-3-phosphate acyltransferase esterifies an acyl-group to the sn-1 position of sn-glycerol 3-phosphate to form 1-acyl-sn-glycerol 3-phosphate (lysophosphatidic acid or LPA). Third, the enzyme 1-acyl-sn-glycerol-3-phosphate acyltransferase converts LPA into phosphatidic acid (PA or 1,2-diacyl-sn-glycerol 3-phosphate) by esterifying an acyl-group to the sn-2 position of the glycerol backbone. PA is then transferred to the inner mitochondrial membrane to continue cardiolipin synthesis. Fourth, magnesium-dependent phosphatidate cytidylyltransferase catalyzes the conversion of PA into CDP-diacylglycerol. Fifth, CDP-diacylglycerol--glycerol-3-phosphate 3-phosphatidyltransferase synthesizes phosphatidylglycerophosphate (PGP). Sixth, phosphatidylglycerophosphatase and protein-tyrosine phosphatase dephosphorylates PGP to form phosphatidylglycerol (PG). Last, cardiolipin synthase catalyzes the synthesis of cardiolipin by transferring a phosphatidyl group from a second CDP-diacylglycerol to PG.

## Steps
1. NADH + Dihydroxyacetone phosphate + Hydrogen Ion => NAD + Glycerol 3-phosphate; catalyst: Glycerol-3-phosphate dehydrogenase [NAD(+)], cytoplasmic (gpdh-2)
2. Tetradecanoyl-CoA + Glycerol 3-phosphate => Coenzyme A + LPA(14:0/0:0); catalyst: Probable glycerol-3-phosphate acyltransferase, mitochondrial (acl-6)
3. Palmityl-CoA + LPA(14:0/0:0) => Coenzyme A + PA(14:0/16:0); catalyst: Putative 1-acyl-sn-glycerol-3-phosphate acyltransferase acl-1 (acl-1)
4. Transport: PA(14:0/16:0) [Mitochondrial Outer Membrane] => PA(14:0/16:0) [Mitochondrial Inner Membrane]
5. Cytidine triphosphate + PA(14:0/16:0) => CDP-DG(14:0/16:0) + Pyrophosphate; catalyst: Phosphatidate cytidylyltransferase (cdgs-1); EC 2.7.7.41
6. CDP-DG(14:0/16:0) + Glycerol 3-phosphate => PGP(14:0/16:0) + Cytidine monophosphate; catalyst: CDP-diacylglycerol--glycerol-3-phosphate 3-phosphatidyltransferase (pgs-1); EC 2.7.8.5
7. PGP(14:0/16:0) + Water => PG(14:0/16:0) + Phosphate; catalyst: Uncharacterized protein (F13D11.3)
8. CDP-DG(18:2(9Z,12Z)/20:3(5Z,8Z,11Z)) + PG(14:0/16:0) => Cytidine monophosphate + CL(14:0/16:0/18:2(9Z,12Z)/20:3(5Z,8Z,11Z)); catalyst: Probable cardiolipin synthase (CMP-forming) (crls-1)

## Linked pathways
Glycolysis via Dihydroxyacetone phosphate

## Proteins
Probable glycerol-3-phosphate dehydrogenase 2 (gpdh-2, P34517); Probable cardiolipin synthase (CMP-forming) (crls-1, O01916); Uncharacterized protein (F13D11.3, Q19388); CDP-diacylglycerol--glycerol-3-phosphate 3-phosphatidyltransferase (pgs-1, Q9BL79); Phosphatidate cytidylyltransferase (cdgs-1, P53439); Putative 1-acyl-sn-glycerol-3-phosphate acyltransferase acl-1 (acl-1, Q93841); Probable glycerol-3-phosphate acyltransferase, mitochondrial (acl-6, Q22949)

## Metabolites
CDP-DG(14:0/16:0); CDP-DG(18:2(9Z,12Z)/20:3(5Z,8Z,11Z)); CL(14:0/16:0/18:2(9Z,12Z)/20:3(5Z,8Z,11Z)); Coenzyme A; Cytidine monophosphate; Cytidine triphosphate; Dihydroxyacetone phosphate; Glycerol 3-phosphate; Hydrogen Ion; LPA(14:0/0:0); NAD; NADH; PA(14:0/16:0); PG(14:0/16:0); PGP(14:0/16:0); Palmityl-CoA; Phosphate; Pyrophosphate; Tetradecanoyl-CoA; Water

## References
PMID 22409430, PMID 28978773, PMID 26121959